A KEGG organism pathway
Organism: Rhizobium leguminosarum bv. trifolii WSM1689 (Prokaryotes > Bacteria > Alphaproteobacteria > Rhizobium)
Derived from the reference map by orthology, which does not show that the pathway is active here.

Genes:
RLEG3_19270: serine O-acetyltransferase [K00640; EC 2.3.1.30]
RLEG3_29490: serine acetyltransferase [K00640; EC 2.3.1.30]
RLEG3_33675: hypothetical protein [K00640; EC 2.3.1.30]
RLEG3_31550: glycosyl transferase family 1 [K13657; EC 2.4.1.252]
RLEG3_27570: exopolysaccharide biosynthesis protein [K16566]
RLEG3_27615: exopolysaccharide production regulator [K16566]
RLEG3_33650: acyltransferase [K16568]
RLEG3_27230: exopolysaccharide biosynthesis protein [K25902]
RLEG3_26670: glucuronosyltransferase [K25903]
RLEG3_26675: glucuronosyltransferase [K25904]
RLEG3_26665: glycosyl transferase family A [K25905]
RLEG3_26615: glycosyl transferase [K25906; EC 2.4.1.-]
RLEG3_26660: glucosyl transferase [K25907]
RLEG3_26645: glycosyl transferase [K25908]
RLEG3_26655: glycosyl transferase [K25909]
RLEG3_26650: glycosyl transferase [K25910]
RLEG3_26640: galactosyl transferase [K25911]
RLEG3_26620: acetyltransferase [K25912]
RLEG3_26625: pyruvyltransferase [K21154; EC 2.5.1.98]
RLEG3_26635: exopolysaccharide biosynthesis protein [K25913]

This pathway is Exopolysaccharide biosynthesis - Rhizobium leguminosarum bv. trifolii WSM1689.
KEGG pathway rlb00543
Class: Metabolism > Glycan biosynthesis and metabolism

Extracellular polysaccharides or exopolysaccharides (EPS) are diverse macromolecules synthesized by microorganisms and secreted into the surrounding environment. Major parts of biofilms for bacterial communities are formed by exopolysaccharides, such as colonic acid, alginate, Psl polysaccharide, poly-N-acetyl-glucosamine and vibrio polysaccharide. Other examples of EPSs include amylovoran and stewartan in plant-pathogenic bacteria, as well as industrially used xanthan.
